A KEGG organism pathway
Organism: Duncaniella sp. C9 (Prokaryotes > Bacteria > Bacteroidota > Duncaniella)
The steps and any description are KEGG's general ones. This genome's genes are matched to them by orthology.
Only part of this genome's gene assignments is listed here.

[Reactions]
* CDP-diacylglycerol => Phosphatidylserine. CDP-diacylglycerol + L-Serine <=> CMP + Phosphatidylserine (R01800, EC 2.7.8.8). Catalysed by CDP-diacylglycerol---serine O-phosphatidyltransferase: pssA (E7745_02780).
* sn-Glycero-3-phosphocholine => sn-Glycerol 3-phosphate + Choline. sn-Glycero-3-phosphocholine + H2O <=> Choline + sn-Glycerol 3-phosphate (R01030, EC 3.1.4.46). Catalysed by glycerophosphoryl diester phosphodiesterase: E7745_05360.
* sn-Glycerol 3-phosphate <=> Glycerone phosphate. sn-Glycerol 3-phosphate + FAD <=> Glycerone phosphate + FADH2 (R00848, EC 1.1.5.3). Catalysed by glycerol-3-phosphate dehydrogenase: glpA (E7745_05400); glycerol-3-phosphate dehydrogenase subunit B: glpB (E7745_05405).
* sn-Glycero-3-phosphoethanolamine => Ethanolamine + sn-Glycerol 3-phosphate. sn-Glycero-3-phosphoethanolamine + H2O <=> Ethanolamine + sn-Glycerol 3-phosphate (R01470, EC 3.1.4.46). Catalysed by glycerophosphoryl diester phosphodiesterase: E7745_05360.
* Phosphatidylglycerol => Cardiolipin. 2 Phosphatidylglycerol <=> Cardiolipin + Glycerol (R07390, EC 2.7.8.-). Catalysed by cardiolipin synthase A/B: cls (E7745_08290).

Name of this pathway: Glycerophospholipid metabolism - Duncaniella sp. C9
KEGG pathway duq00564
Class: Metabolism > Lipid metabolism

[Modules complete in this genome]
* Phosphatidylethanolamine (PE) biosynthesis, PA => PS => PE (M00093)
